CHONDROITIN SULFATE DEGRADATION in an organism or community that the file does not name
Subsystem of iCHO1766 (KontoravdiLab/Bilevel-strain-design), a genome-scale metabolic model of an organism or community that the file does not name. It holds 36 reactions and 12 genes.

1. chondroitin sulfate A proteoglycan protease, lysosome (endosome) (CSAPASEly)
   H2O + chondroitin sulfate A (GalNAc4S-GlcA) proteoglycan → chondroitin sulfate A (GalNAc4S-GlcA), free chain + protein-linked serine residue (glycosaminoglycan attachment site)  (lysosome)

2. N-acetylgalactosamine-4-sulfatase, lysosomal (S4TASE1ly)
   H2O + chondroitin sulfate A (GalNAc4S-GlcA), free chain ⇌ H+ + sulfate + chondroitin sulfate A (GalNAc4S-GlcA), degradation product 1  (lysosome)
   Genes: 100759794

3. beta-N-acetylhexosaminidase, lysosomal (NACHEX1ly)
   H2O + chondroitin sulfate A (GalNAc4S-GlcA), degradation product 1 → chondroitin sulfate A (GalNAc4S-GlcA), degradation product 2 + N-acetyl-D-galactosamine  (lysosome)
   Genes: (100750552 and (100756663 or 100756951 or 100766960)) or (100750552) or (100756663) or (100756951) or (100766960)

4. beta-glucuronidase, lysosomal (GLCAASE4ly)
   H2O + chondroitin sulfate A (GalNAc4S-GlcA), degradation product 2 → D-glucuronate + chondroitin sulfate A (GalNAc4S-GlcA), degradation product 3  (lysosome)
   Genes: 100757362

5. N-acetylgalactosamine-4-sulfatase, lysosomal (S4TASE2ly)
   H2O + chondroitin sulfate A (GalNAc4S-GlcA), degradation product 3 ⇌ H+ + sulfate + chondroitin sulfate A (GalNAc4S-GlcA), degradation product 4  (lysosome)
   Genes: 100759794

6. beta-N-acetylhexosaminidase, lysosomal (NACHEX2ly)
   H2O + chondroitin sulfate A (GalNAc4S-GlcA), degradation product 4 → N-acetyl-D-galactosamine + chondroitin sulfate A (GalNAc4S-GlcA), degradation product 5  (lysosome)
   Genes: (100750552 and (100756663 or 100756951 or 100766960)) or (100750552) or (100756663) or (100756951) or (100766960)

7. degradation of proteoglycan linkage region, lysosomal (LINKDEG2ly)
   4 H2O + chondroitin sulfate A (GalNAc4S-GlcA), degradation product 5 → 2 D-Galactose + H+ + D-glucuronate + sulfate + aldehydo-D-xylose  (lysosome)

8. N-acetylgalactosamine-4-sulfatase, lysosomal (S4TASE3ly)
   H2O + chondroitin sulfate B / dermatan sulfate (IdoA2S-GalNAc4S), free chain ⇌ H+ + sulfate + chondroitin sulfate B / dermatan sulfate (IdoA2S-GalNAc4S), degradation product 1  (lysosome)
   Genes: 100759794

9. beta-N-acetylhexosaminidase, lysosomal (NACHEX3ly)
   H2O + chondroitin sulfate B / dermatan sulfate (IdoA2S-GalNAc4S), degradation product 1 → N-acetyl-D-galactosamine + chondroitin sulfate B / dermatan sulfate (IdoA2S-GalNAc4S), degradation product 2  (lysosome)
   Genes: (100750552 and (100756663 or 100756951 or 100766960)) or (100750552) or (100756663) or (100756951) or (100766960)

10. iduronate-2-sulfatase, lysosomal (S2TASE3ly)
   H2O + chondroitin sulfate B / dermatan sulfate (IdoA2S-GalNAc4S), degradation product 2 → H+ + sulfate + chondroitin sulfate B / dermatan sulfate (IdoA2S-GalNAc4S), degradation product 3  (lysosome)
   Genes: 100763345

11. alpha-L-iduronidase, lysosomal (IDOAASE4ly)
   H2O + chondroitin sulfate B / dermatan sulfate (IdoA2S-GalNAc4S), degradation product 3 → L-iduronate + chondroitin sulfate A (GalNAc4S-GlcA), degradation product 3  (lysosome)
   Genes: 100767663

12. N-acetylgalactosamine-4-sulfatase, lysosomal (S4TASE4ly)
   H2O + chondroitin sulfate E (GalNAc4,6diS-GlcA), free chain ⇌ H+ + sulfate + chondroitin sulfate E (GalNAc4,6diS-GlcA), degradation product 1  (lysosome)
   Genes: 100759794

13. N-acetylgalactosamine-6-sulfatase, lysosomal (S6TASE8ly)
   H2O + chondroitin sulfate E (GalNAc4,6diS-GlcA), degradation product 1 ⇌ H+ + sulfate + chondroitin sulfate E (GalNAc4,6diS-GlcA), degradation product 2  (lysosome)
   Genes: 100772055 and 100767446 and 100753973 and 100689373

14. beta-N-acetylhexosaminidase, lysosomal (NACHEX8ly)
   H2O + chondroitin sulfate E (GalNAc4,6diS-GlcA), degradation product 2 → chondroitin sulfate E (GalNAc4,6diS-GlcA), degradation product 3 + N-acetyl-D-galactosamine  (lysosome)
   Genes: (100750552 and (100756663 or 100756951 or 100766960)) or (100750552) or (100756663) or (100756951) or (100766960)

15. beta-glucuronidase, lysosomal (GLCAASE7ly)
   H2O + chondroitin sulfate E (GalNAc4,6diS-GlcA), degradation product 3 → D-glucuronate + chondroitin sulfate E (GalNAc4,6diS-GlcA), degradation product 4  (lysosome)
   Genes: 100757362

16. N-acetylgalactosamine-4-sulfatase, lysosomal (S4TASE5ly)
   H2O + chondroitin sulfate E (GalNAc4,6diS-GlcA), degradation product 4 ⇌ H+ + sulfate + chondroitin sulfate E (GalNAc4,6diS-GlcA), degradation product 5  (lysosome)
   Genes: 100759794

17. N-acetylgalactosamine-6-sulfatase, lysosomal (S6TASE9ly)
   H2O + chondroitin sulfate E (GalNAc4,6diS-GlcA), degradation product 5 ⇌ H+ + sulfate + chondroitin sulfate E (GalNAc4,6diS-GlcA), degradation product 6  (lysosome)
   Genes: 100772055 and 100767446 and 100753973 and 100689373

18. beta-N-acetylhexosaminidase, lysosomal (NACHEX9ly)
   H2O + chondroitin sulfate E (GalNAc4,6diS-GlcA), degradation product 6 → N-acetyl-D-galactosamine + chondroitin sulfate E (GalNAc4,6diS-GlcA), degradation product 7  (lysosome)
   Genes: (100750552 and (100756663 or 100756951 or 100766960)) or (100750552) or (100756663) or (100756951) or (100766960)

19. degradation of proteoglycan linkage region, lysosomal (LINKDEG4ly)
   5 H2O + chondroitin sulfate E (GalNAc4,6diS-GlcA), degradation product 7 → 2 D-Galactose + 2 H+ + D-glucuronate + 2 sulfate + aldehydo-D-xylose  (lysosome)

20. N-acetylgalactosamine-6-sulfatase, lysosomal (S6TASE4ly)
   H2O + chondroitin sulfate C (GalNAc6S-GlcA), free chain ⇌ H+ + sulfate + chondroitin sulfate C (GalNAc6S-GlcA), degradation product 1  (lysosome)
   Genes: 100772055 and 100767446 and 100753973 and 100689373

21. beta-N-acetylhexosaminidase, lysosomal (NACHEX4ly)
   H2O + chondroitin sulfate C (GalNAc6S-GlcA), degradation product 1 → chondroitin sulfate C (GalNAc6S-GlcA), degradation product 2 + N-acetyl-D-galactosamine  (lysosome)
   Genes: (100750552 and (100756663 or 100756951 or 100766960)) or (100750552) or (100756663) or (100756951) or (100766960)

22. beta-glucuronidase, lysosomal (GLCAASE5ly)
   H2O + chondroitin sulfate C (GalNAc6S-GlcA), degradation product 2 → D-glucuronate + chondroitin sulfate C (GalNAc6S-GlcA), degradation product 3  (lysosome)
   Genes: 100757362

23. N-acetylgalactosamine-6-sulfatase, lysosomal (S6TASE5ly)
   H2O + chondroitin sulfate C (GalNAc6S-GlcA), degradation product 3 ⇌ H+ + sulfate + chondroitin sulfate C (GalNAc6S-GlcA), degradation product 4  (lysosome)
   Genes: 100772055 and 100767446 and 100753973 and 100689373

24. beta-N-acetylhexosaminidase, lysosomal (NACHEX5ly)
   H2O + chondroitin sulfate C (GalNAc6S-GlcA), degradation product 4 → N-acetyl-D-galactosamine + chondroitin sulfate C (GalNAc6S-GlcA), degradation product 5  (lysosome)
   Genes: (100750552 and (100756663 or 100756951 or 100766960)) or (100750552) or (100756663) or (100756951) or (100766960)

25. degradation of proteoglycan linkage region, lysosomal (LINKDEG3ly)
   4 H2O + chondroitin sulfate C (GalNAc6S-GlcA), degradation product 5 → 2 D-Galactose + H+ + D-glucuronate + sulfate + aldehydo-D-xylose  (lysosome)

26. N-acetylgalactosamine-6-sulfatase, lysosomal (S6TASE6ly)
   H2O + chondroitin sulfate D (GlcNAc6S-GlcA2S), free chain ⇌ H+ + sulfate + chondroitin sulfate D (GlcNAc6S-GlcA2S), degradation product 1  (lysosome)
   Genes: 100772055 and 100767446 and 100753973 and 100689373

27. beta-N-acetylhexosaminidase, lysosomal (NACHEX6ly)
   H2O + chondroitin sulfate D (GlcNAc6S-GlcA2S), degradation product 1 → N-acetyl-D-galactosamine + chondroitin sulfate D (GlcNAc6S-GlcA2S), degradation product 2  (lysosome)
   Genes: (100750552 and (100756663 or 100756951 or 100766960)) or (100750552) or (100756663) or (100756951) or (100766960)

28. glucuronate-2-sulfatase, lysosomal (S2TASE4ly)
   H2O + chondroitin sulfate D (GlcNAc6S-GlcA2S), degradation product 2 → H+ + sulfate + chondroitin sulfate D (GlcNAc6S-GlcA2S), degradation product 3  (lysosome)

29. beta-glucuronidase, lysosomal (GLCAASE6ly)
   H2O + chondroitin sulfate D (GlcNAc6S-GlcA2S), degradation product 3 → D-glucuronate + chondroitin sulfate D (GlcNAc6S-GlcA2S), degradation product 4  (lysosome)
   Genes: 100757362

30. N-acetylgalactosamine-6-sulfatase, lysosomal (S6TASE7ly)
   H2O + chondroitin sulfate D (GlcNAc6S-GlcA2S), degradation product 4 ⇌ H+ + sulfate + chondroitin sulfate D (GlcNAc6S-GlcA2S), degradation product 5  (lysosome)
   Genes: 100772055 and 100767446 and 100753973 and 100689373

31. beta-N-acetylhexosaminidase, lysosomal (NACHEX7ly)
   H2O + chondroitin sulfate D (GlcNAc6S-GlcA2S), degradation product 5 → N-acetyl-D-galactosamine + chondroitin sulfate D (GlcNAc6S-GlcA2S), degradation product 6  (lysosome)
   Genes: (100750552 and (100756663 or 100756951 or 100766960)) or (100750552) or (100756663) or (100756951) or (100766960)

32. glucuronate-2-sulfatase, lysosomal (S2TASE5ly)
   H2O + chondroitin sulfate D (GlcNAc6S-GlcA2S), degradation product 6 → H+ + sulfate + chondroitin sulfate C (GalNAc6S-GlcA), degradation product 5  (lysosome)

33. chondroitin sulfate B proteoglycan protease, lysosome (endosome) (CSBPASEly)
   H2O + chondroitin sulfate B / dermatan sulfate (IdoA2S-GalNAc4S) proteoglycan → chondroitin sulfate B / dermatan sulfate (IdoA2S-GalNAc4S), free chain + protein-linked serine residue (glycosaminoglycan attachment site)  (lysosome)

34. chondroitin sulfate C proteoglycan protease, lysosome (endosome) (CSCPASEly)
   H2O + chondroitin sulfate C (GalNAc6S-GlcA) proteoglycan → chondroitin sulfate C (GalNAc6S-GlcA), free chain + protein-linked serine residue (glycosaminoglycan attachment site)  (lysosome)

35. chondroitin sulfate D proteoglycan protease, lysosome (endosome) (CSDPASEly)
   H2O + chondroitin sulfate D (GlcNAc6S-GlcA2S) proteoglycan → chondroitin sulfate D (GlcNAc6S-GlcA2S), free chain + protein-linked serine residue (glycosaminoglycan attachment site)  (lysosome)

36. chondroitin sulfate E proteoglycan protease, lysosome (endosome) (CSEPASEly)
   H2O + chondroitin sulfate E (GalNAc4,6diS-GlcA) proteoglycan → chondroitin sulfate E (GalNAc4,6diS-GlcA), free chain + protein-linked serine residue (glycosaminoglycan attachment site)  (lysosome)

Genes: 100757362, 100767663, 100750552, 100756663, 100756951, 100766960, 100763345, 100759794, 100772055, 100767446, 100753973, 100689373